bg11-EX_photon_e:95.61-wt_39Context_Model (extrevaro/e-merlin): Methylglyoxal Metabolism
Organism: an organism or community that the file does not name
3 reactions and 4 genes.
The model file names no subsystems; reactions are grouped by the subsystem or pathway that their identifiers have in BiGG, VMH, KEGG or MetaCyc, so a group may be only a fragment of its pathway.

reaction | equation | compartment | EC | gene rule | PMID
Methylglyoxal synthase | Dihydroxyacetone phosphate → Phosphate + Methylglyoxal | cytosol | 4.2.3.3 | SGL_RS16525 | -
Lactoylglutathione lyase | Reduced glutathione + Methylglyoxal ⇌ (R)-S-Lactoylglutathione | cytosol | 4.4.1.5 | SGL_RS12955 | -
Hydroxyacylglutathione hydrolase | H2O + (R)-S-Lactoylglutathione → H+ + Reduced glutathione + D-Lactate | cytosol | 3.1.2.6 | SGL_RS03800 or SGL_RS08475 | -

Genes: SGL_RS03800, SGL_RS08475, SGL_RS16525, SGL_RS12955